One subsystem of Generic genome-scale metabolic model of Homo sapiens (saracardoso/Metabolic_Models), a genome-scale metabolic model of Homo sapiens: 13 reactions and 19 genes.

1. HMR_4078, EC 1.5.3.17
   H2O + O2 + spermine → 3-amino-propanal + H2O2 + spermidine  (cytosol)
   Genes: SMOX

2. Aldehyde Dehydrogenase (NAD+), EC 1.2.1.3
   3-amino-propanal + H2O + NADP+ → beta-alanine + 2 H+ + NADPH  (cytosol)
   Genes: ALDH3A2 or ALDH2 or ALDH1B1 or ALDH9A1 or ALDH7A1

3. HMR_4425, EC 6.3.2.11
   ATP + beta-alanine + histidine → AMP + carnosine + H+ + PPi  (cytosol)
   Genes: CARNS1
   Evidence: PMID 448355, 487087

4. HMR_4427, EC 3.4.13.3, 3.4.13.20
   carnosine + H2O → beta-alanine + histidine  (cytosol)
   Genes: CNDP2 or CNDP1
   Evidence: PMID 2334521, 4026801

5. HMR_7993, EC 1.2.1.3
   3-amino-propanal + H2O + NAD+ → beta-alanine + 2 H+ + NADH  (cytosol)
   Genes: ALDH3A2 or ALDH2 or ALDH1B1 or ALDH9A1 or ALDH7A1

6. HMR_7991
   H2O + O2 + spermidine → 1,3-diaminopropane + 4-aminobutanal + H2O2  (cytosol)

7. HMR_7992, EC 1.4.3.6, 1.4.3.21, 1.4.3.22
   1,3-diaminopropane + H2O + O2 → 3-amino-propanal + H+ + H2O2 + NH3  (cytosol)
   Genes: AOC1 or AOC3 or AOC2

8. 1, 3-Diaminopropane:Oxygen Oxidoreductase (Deaminating), EC 1.4.3.6
   1,3-diaminopropane + H2O + O2 → 3-amino-propanal + H2O2 + NH4+  (cytosol)
   Genes: AOC1 or AOC3 or AOC2
   Evidence: PMID 15035803, 8920635, 9653080

9. HMR_4689
   4-aminobutanal + H2O + NAD+ → 4-aminobutyrate + 2 H+ + NADH  (cytosol)
   Genes: ALDH9A1

10. HMR_4174, EC 4.1.1.11, 4.1.1.15
   aspartate + H+ → beta-alanine + CO2  (cytosol)
   Genes: GAD1 or GAD2
   Evidence: PMID 10411630, 12887686, 1516767, 2878977, 6387051, 6707648

11. HMR_4330, EC 2.6.1.55, 2.6.1.19
   3-oxopropanoate + glutamate ⇌ AKG + beta-alanine  (mitochondria)
   Genes: ABAT
   Evidence: PMID 10447691, 23842, 3113494, 3132542, 4154214, 4719123, 7851425

12. HMR_4347, EC 3.5.1.6
   3-ureidopropionate + H+ + H2O → beta-alanine + CO2 + NH3  (cytosol)
   Genes: UPB1
   Evidence: PMID 10542323, 15638804, 3678231

13. HMR_4735, EC 4.2.1.17
   acrylyl-CoA + H2O ⇌ 3-hydroxypropionyl-CoA  (mitochondria)
   Genes: HADHA and EHHADH and ECHS1
   Evidence: PMID 10671535

Genes: SMOX, ALDH3A2, ALDH2, ALDH1B1, ALDH9A1, ALDH7A1, GAD1, GAD2, ABAT, UPB1, CARNS1, CNDP2, CNDP1, HADHA, EHHADH, ECHS1, AOC1, AOC3, AOC2

Subsystem: Beta-alanine metabolism